One subsystem of KBase model GCF_000299095.1, a genome-scale metabolic model of alpha proteobacterium HIMB5: 5 reactions and 9 genes.
The model file names no subsystems; reactions are grouped by the subsystem or pathway that their identifiers have in BiGG, VMH, KEGG or MetaCyc, so a group may be only a fragment of its pathway.

1. succinate dehyrdogenase
   FADH2 + Ubiquinone-8 => FAD + H+ + Ubiquinol-8  (cytosol)
   Genes: (HIMB5_RS00065 and HIMB5_RS00070) or HIMB5_RS00055

2. NAD(P) transhydrogenase, EC 1.6.1.1
   NADH [cytosol] + NADP [cytosol] + 2 H+ [extracellular space] <=> NAD [cytosol] + NADPH [cytosol] + 2 H+ [cytosol]
   Genes: HIMB5_RS05325 and HIMB5_RS05320 and HIMB5_RS05330

3. lactate oxidation, EC 1.1.2.3
   L-Lactate + Ubiquinone-8 => Pyruvate + Ubiquinol-8  (cytosol)
   Genes: HIMB5_RS07050

4. L-Lactate dehydrogenase (menaquinone), EC 1.1.2.3
   L-Lactate + Menaquinone 8 => Pyruvate + Menaquinol 8  (cytosol)
   Genes: HIMB5_RS07050

5. cytochrome oxidase bd (menaquinol-8: 2 protons)
   0.5 O2 [cytosol] + 2 H+ [cytosol] + Menaquinol 8 [cytosol] => H2O [cytosol] + 2 H+ [extracellular space] + Menaquinone 8 [cytosol]
   Genes: HIMB5_RS00760 or HIMB5_RS00755 or HIMB5_RS00055

Genes: HIMB5_RS00065, HIMB5_RS00070, HIMB5_RS00055, HIMB5_RS05325, HIMB5_RS05320, HIMB5_RS05330, HIMB5_RS07050, HIMB5_RS00760, HIMB5_RS00755

Subsystem: Oxidative Phosphorylation